One subsystem of AGORA2 Pseudomonas aeruginosa PA21 ST175, a genome-scale metabolic model of Pseudomonas aeruginosa PA21 ST175, version 2.01: 30 reactions and 41 genes.
Reactions are grouped by the subsystem they have in other AGORA2 strains.

- chorismate + L-glutamine -> 4-amino-4-deoxychorismate + L-glutamate in the cytoplasm. 4-amino-4-deoxychorismate synthase (EC 2.6.1.85), encoded by 1285581.3.1661_22.peg or 1285581.3.2922_21.peg.
- 4-amino-4-deoxychorismate -> 4-Aminobenzoate + proton + Pyruvate in the cytoplasm. 4-aminobenzoate synthase (EC 4.1.3.38), encoded by 1285581.3.4812.peg.
- 2-Amino-4-hydroxy-6-hydroxymethyl-7,8-dihydropteridine + 4-Aminobenzoate -> Dihydropteroate + Water in the cytoplasm. dihydropteroate synthase (EC 2.5.1.15), encoded by H123_RS23495 or WP_003095197.1.
- ATP + Dihydropteroate + L-glutamate -> ADP + 7,8-Dihydrofolate + proton + hydrogenphosphate in the cytoplasm. dihydrofolate synthase (EC 6.3.2.12), encoded by 1285581.3.5562_11_19.peg.
- 7,8-Dihydrofolate + Nicotinamide adenine dinucleotide phosphate <-> Folate + Nicotinamide adenine dinucleotide phosphate - reduced in the cytoplasm. dihydrofolate reductase (EC 1.5.1.3), encoded by H123_RS05270 or H123_RS12975 or WP_003084430.1.
- 7,8-Dihydrofolate + proton + Nicotinamide adenine dinucleotide phosphate - reduced <-> Nicotinamide adenine dinucleotide phosphate + 5,6,7,8-Tetrahydrofolate in the cytoplasm. Dihydrofolate Reductase (EC 1.5.1.3), encoded by 1285581.3.1025_12.peg or 1285581.3.2626_12.peg.
- 5-formyltetrahydrofolate(2-) + L-glutamate <-> proton + N-Formyl-L-glutamate + 5,6,7,8-Tetrahydrofolate in the cytoplasm. 5-Formyltetrahydrofolate:L-glutamate N-formiminotransferase, encoded by WP_003107057.1 or H123_RS18535.
- ATP + L-glutamate + 5,6,7,8-Tetrahydrofolate -> ADP + proton + hydrogenphosphate + Tetrahydrofolyl-[Glu](2) in the cytoplasm. TetrahydrofolateL-glutamate gamma-ligase (ADP-forming) (EC 6.3.2.17), encoded by 1285581.3.5562_11_19.peg.
- 5-Formiminotetrahydrofolate + L-glutamate <-> N-Formimidoyl-L-glutamate + proton + 5,6,7,8-Tetrahydrofolate in the cytoplasm. Glutamate formiminotransferase (EC 2.1.2.5) @ Glutamate formyltransferase, encoded by WP_003107057.1 or H123_RS18535.
- Glycine + Nicotinamide adenine dinucleotide + 5,6,7,8-Tetrahydrofolate -> Carbon dioxide + 5,10-Methylenetetrahydrofolate + Nicotinamide adenine dinucleotide - reduced + Ammonium in the cytoplasm. Glycine Cleavage System (EC 2.1.2.10), encoded by WP_003103445.1 or H123_RS00870 or WP_003102402.1.
- 5-Methyltetrahydrofolate + Nicotinamide adenine dinucleotide phosphate <-> 2 proton + 5,10-Methylenetetrahydrofolate + Nicotinamide adenine dinucleotide phosphate - reduced in the cytoplasm. methylenetetrahydrofolate reductase NADPH2 (EC 1.5.1.20), encoded by H123_RS13385.
- 5,10-Methylenetetrahydrofolate + Nicotinamide adenine dinucleotide phosphate <-> 5,10-Methenyltetrahydrofolate + Nicotinamide adenine dinucleotide phosphate - reduced in the cytoplasm. Methylenetetrahydrofolate Dehydrogenase (NADP) (EC 1.5.1.5), encoded by H123_RS08455 and H123_RS08455.
- 5-formyltetrahydrofolate(2-) + proton <-> Water + 5,10-Methenyltetrahydrofolate in the cytoplasm. aminomethyltransferase, encoded by WP_003102402.1 or H123_RS00870.
- Water + 5,10-Methenyltetrahydrofolate <-> 10-Formyltetrahydrofolate + proton in the cytoplasm. Methenyltetrahydrofolate Cyclohydrolase (EC 3.5.4.9), encoded by H123_RS08455 and H123_RS08455.
- 10-Formyltetrahydrofolate + ATP + 4 L-glutamate -> 10-formyltetrahydrofolate-[Glu](5) + ADP + 3 Water + proton + hydrogenphosphate in the cytoplasm. Folylpolyglutamate Synthetase (10Fthf) (EC 6.3.2.17), encoded by H123_RS27385 and H123_RS27385.
- 10-Formyltetrahydrofolate + Water -> Formate + proton + 5,6,7,8-Tetrahydrofolate in the cytoplasm. formyltetrahydrofolate deformylase (EC 3.5.1.10), encoded by H123_RS19425 or WP_003096786.1 or H123_RS12515 or WP_003101174.1.
- ATP + 7,8-Dihydrofolate + Formate <-> 10-Formyldihydrofolate + ADP + hydrogenphosphate in the cytoplasm. Formate:dihydrofolate ligase (ADP-forming), encoded by WP_003158136.1.
- N2-Formyl-N1-(5-phospho-D-ribosyl)glycinamide + 2 proton + 5,6,7,8-Tetrahydrofolate <-> N1-(5-Phospho-D-ribosyl)glycinamide + Water + 5,10-Methenyltetrahydrofolate in the cytoplasm. rxn03005, encoded by H123_RS00870 or WP_003102402.1.
- 2-Amino-4-hydroxy-6-hydroxymethyl-7,8-dihydropteridine diphosphate + 4-Aminobenzoate -> Dihydropteroate + Diphosphate in the cytoplasm. dihydropteroate synthase (EC 2.5.1.15), encoded by 1285581.3.4776.peg or 1285581.3.5820.peg.
- 7,8-dihydroneopterin 3-triphosphate(4-) + 3 Water -> Dihydroneopterin + 2 proton + 3 hydrogenphosphate in the cytoplasm. alkaline phosphatase (Dihydroneopterin) (EC 3.1.3.1), encoded by WP_003104245.1 or H123_RS06010 or WP_003085359.1 or WP_003105492.1.
- Dihydroneopterin -> 2-Amino-4-hydroxy-6-hydroxymethyl-7,8-dihydropteridine + glycolaldehyde in the cytoplasm. dihydroneopterin aldolase (EC 4.1.2.25), encoded by 1285581.3.2872_7.peg.
- 2-Amino-4-hydroxy-6-hydroxymethyl-7,8-dihydropteridine + ATP -> 2-Amino-4-hydroxy-6-hydroxymethyl-7,8-dihydropteridine diphosphate + AMP + proton in the cytoplasm. 2-amino-4-hydroxy-6-hydroxymethyldihydropteridine diphosphokinase (EC 2.7.6.3), encoded by 1285581.3.2873.peg or 1285581.3.4799.peg.
- meso-2,6-Diaminoheptanedioate + Water + Nicotinamide adenine dinucleotide phosphate <-> proton + L-2-Amino-6-oxopimelate + Nicotinamide adenine dinucleotide phosphate - reduced + Ammonium in the cytoplasm. Meso-diaminopimelate D-dehydrogenase (EC 1.4.1.16), encoded by 1285581.3.5485.peg.
- 7,8-dihydroneopterin 3-triphosphate(4-) + Water -> Dihydroneopterin monophosphate + proton + Diphosphate in the cytoplasm. Dihydroneopterin triphosphate pyrophosphatase (EC 3.6.1.-), no gene assigned.
- Dihydroneopterin monophosphate + Water -> Dihydroneopterin + hydrogenphosphate in the cytoplasm. Dihydroneopterin monophosphate dephosphorylase (EC 3.6.1.-), no gene assigned.
- 5-formyltetrahydrofolate(2-) + ATP -> ADP + 5,10-Methenyltetrahydrofolate + hydrogenphosphate in the cytoplasm. 5-Formethyltetrahydrofolate Cyclo-Ligase (EC 6.3.3.2), encoded by WP_003096321.1 or H123_RS10705 or WP_003100718.1 or WP_003084901.1.
- GTP + Water -> Formamidopyrimidine nucleoside triphosphate in the cytoplasm. GTP 7, 8-8, 9-Dihydrolase (EC 3.5.4.16), encoded by H123_RS07830 or H123_RS05265 or H123_RS18815.
- Formamidopyrimidine nucleoside triphosphate + Water -> 2,5-Diaminopyrimidine nucleoside triphosphate + Formate + proton in the cytoplasm. Formamidopyrimidine Nucleoside Triphosphate 7, 8-8, 9-Dihydrolase (EC 3.5.4.16), encoded by H123_RS05265 or H123_RS07830 or H123_RS18815.
- 2,5-Diaminopyrimidine nucleoside triphosphate -> 2,5-Diamino-6-(5-triphosphoryl-3,4-trihydroxy-2-oxopentyl)- amino-4-oxopyrimidine in the cytoplasm. GTP 7, 8-8, 9-Dihydrolase (EC 3.5.4.16), encoded by H123_RS05265 or H123_RS07830 or H123_RS18815.
- 7,8-dihydroneopterin 3-triphosphate(4-) + Water -> 2,5-Diamino-6-(5-triphosphoryl-3,4-trihydroxy-2-oxopentyl)- amino-4-oxopyrimidine in the cytoplasm. 2-Amino-4-Hydroxy-6- (Erythro-1, 2, 3-Trihydroxypropyl) Dihydropteridine Triphosphate 7, 8-8, 9-Dihydrolase (EC 3.5.4.16), encoded by H123_RS05265 or H123_RS07830 or H123_RS18815.

Genes: WP_003107057.1, H123_RS18535, 1285581.3.4812.peg, 1285581.3.1661_22.peg, 1285581.3.2922_21.peg, WP_003104245.1, H123_RS06010, WP_003085359.1, WP_003105492.1, 1285581.3.5485.peg, H123_RS05270, H123_RS12975, WP_003084430.1, 1285581.3.1025_12.peg, 1285581.3.2626_12.peg, 1285581.3.5562_11_19.peg, 1285581.3.2872_7.peg, H123_RS23495, WP_003095197.1, WP_003158136.1, 1285581.3.4776.peg, 1285581.3.5820.peg, WP_003102402.1, H123_RS00870, H123_RS27385, WP_003096321.1, H123_RS10705, WP_003100718.1, WP_003084901.1, H123_RS19425, WP_003096786.1, H123_RS12515, WP_003101174.1, WP_003103445.1, 1285581.3.2873.peg, 1285581.3.4799.peg, H123_RS13385, H123_RS08455, H123_RS07830, H123_RS05265, H123_RS18815

Subsystem: Folate metabolism